SRR9205614.asm1 (Gibbons-Lab/2021_microbiome_course_data): Selenoamino acid metabolism
Organism: an organism or community that the file does not name
6 reactions and 6 genes.
The model file names no subsystems; reactions are grouped by the subsystem or pathway that their identifiers have in BiGG, VMH, KEGG or MetaCyc, so a group may be only a fragment of its pathway.

1. Se-Adenosylselenohomocysteine hydrolase, EC 3.3.1.1
   H2O + Se-Adenosylselenohomocysteine → Adenosine + Selenohomocysteine  (cytosol)
   Genes: k141_14_26

2. Se-Adenosylselenohomocysteine hydrolase, EC 3.3.1.1
   H2O + Se-Adenosylselenohomocysteine ⇌ Adenosine + Selenohomocysteine  (cytosol)
   Genes: k141_14_26

3. Selenate adenylyltransferase, EC 2.7.7.4
   ATP + H+ + Selenate → Adenylylselenate + Diphosphate  (cytosol)
   Genes: k141_92_27 or (k141_92_25 and k141_92_26)

4. Adenylyl-selenate kinase, EC 2.7.1.25
   Adenylylselenate + ATP → 3'-Phosphoadenylylselenate + ADP + H+  (cytosol)
   Genes: k141_92_27 or (k141_92_25 and k141_92_26)

5. O3-Acetyl-L-serine acetate-lyase (adding hydrogen sulfide), cytosol, EC 2.5.1.47
   O-Acetyl-L-serine + Selenide → Acetate + Selenocysteine  (cytosol)
   Genes: k141_125_228

6. Selenocysteine lyase (nadph)
   NADPH + Selenocysteine → L-Alanine + NADP+ + Selenide  (cytosol)
   Genes: k141_77_101

Genes: k141_125_228, k141_92_27, k141_92_25, k141_92_26, k141_14_26, k141_77_101